Transport, Inner Membrane in Escherichia coli str. K-12 substr. MG1655 (part 2 of 2)
Subsystem of iJO1366 (zakandrewking/escher), a genome-scale metabolic model of Escherichia coli str. K-12 substr. MG1655. It holds 332 reactions and 248 genes.

172. Na+/myo-inositol symporter (periplasm)
   Sodium [periplasm] + myo-Inositol [periplasm] -> Sodium [cytosol] + myo-Inositol [cytosol]
   Genes: yidK

173. inosine transport in via proton symport (periplasm)
   Inosine [periplasm] + H+ [periplasm] -> H+ [cytosol] + Inosine [cytosol]
   Genes: nupG

174. inosine transport in via proton symport, reversible (periplasm)
   Inosine [periplasm] + H+ [periplasm] <-> H+ [cytosol] + Inosine [cytosol]
   Genes: xapB

175. isethionate transport via ABC system (periplasm)
   H2O [cytosol] + ATP [cytosol] + Isethionic acid [periplasm] -> Isethionic acid [cytosol] + H+ [cytosol] + ADP [cytosol] + Phosphate [cytosol]
   Genes: (tauA and tauB and tauC) or (ssuA and ssuB and ssuC)

176. KDO(2)-lipid IV A transport via ABC system (periplasm)
   H2O [cytosol] + ATP [cytosol] + KDO(2)-lipid IV(A) [cytosol] -> KDO(2)-lipid IV(A) [periplasm] + H+ [cytosol] + ADP [cytosol] + Phosphate [cytosol]
   Genes: msbA

177. L-lactate reversible transport via proton symport (periplasm)
   H+ [periplasm] + L-Lactate [periplasm] <-> L-Lactate [cytosol] + H+ [cytosol]
   Genes: lldP or glcA

178. L-alanyl-D-glutamate transport in via proton symport (periplasm)
   L-alanine-D-glutamate [periplasm] + H+ [periplasm] -> L-alanine-D-glutamate [cytosol] + H+ [cytosol]
   Genes: dtpA or dtpB or dtpC or dtpD

179. L-alanyl-L-glutamate transport in via proton symport (periplasm)
   L-alanine-L-glutamate [periplasm] + H+ [periplasm] -> L-alanine-L-glutamate [cytosol] + H+ [cytosol]
   Genes: dtpA or dtpB or dtpC or dtpD

180. L-leucine transport via ABC system (periplasm)
   H2O [cytosol] + ATP [cytosol] + L-Leucine [periplasm] -> L-Leucine [cytosol] + H+ [cytosol] + ADP [cytosol] + Phosphate [cytosol]
   Genes: (livF and livG and livH and livJ and livM) or (livF and livG and livH and livK and livM)

181. L-leucine reversible transport via proton symport (periplasm)
   L-Leucine [periplasm] + H+ [periplasm] <-> L-Leucine [cytosol] + H+ [cytosol]
   Genes: brnQ

182. Lipoate transport via proton symport (periplasm)
   H+ [periplasm] + Lipoate [periplasm] -> Lipoate [cytosol] + H+ [cytosol]

183. L-Lyxose transport via proton symport (periplasm)
   L-Lyxose [periplasm] + H+ [periplasm] -> L-Lyxose [cytosol] + H+ [cytosol]
   Genes: rhaT

184. D-Malate transport via proton symport (2 H) (periplasm)
   D-Malate [periplasm] + 2 H+ [periplasm] -> D-Malate [cytosol] + 2 H+ [cytosol]
   Genes: dctA

185. maltohexaose transport via ABC system (periplasm)
   H2O [cytosol] + ATP [cytosol] + Maltohexaose [periplasm] -> Maltohexaose [cytosol] + H+ [cytosol] + ADP [cytosol] + Phosphate [cytosol]
   Genes: malE and malF and malG and malK

186. maltopentaose transport via ABC system (periplasm)
   H2O [cytosol] + ATP [cytosol] + Maltopentaose [periplasm] -> H+ [cytosol] + ADP [cytosol] + Maltopentaose [cytosol] + Phosphate [cytosol]
   Genes: malE and malF and malG and malK

187. Maltotriose transport via ABC system (periplasm), EC 3.6.3
   H2O [cytosol] + ATP [cytosol] + Maltotriose [periplasm] -> H+ [cytosol] + ADP [cytosol] + Phosphate [cytosol] + Maltotriose [cytosol]
   Genes: malE and malF and malG and malK

188. maltotetraose transport via ABC system (periplasm), EC 3.6.3
   H2O [cytosol] + ATP [cytosol] + Maltotetraose [periplasm] -> Maltotetraose [cytosol] + H+ [cytosol] + ADP [cytosol] + Phosphate [cytosol]
   Genes: malE and malF and malG and malK

189. maltose transport via ABC system (periplasm), EC 3.6.3.19
   H2O [cytosol] + ATP [cytosol] + Maltose [periplasm] -> H+ [cytosol] + ADP [cytosol] + Maltose [cytosol] + Phosphate [cytosol]
   Genes: malE and malF and malG and malK

190. maltose transport via PEP:Pyr PTS (periplasm)
   Phosphoenolpyruvate [cytosol] + Maltose [periplasm] -> Pyruvate [cytosol] + Maltose 6'-phosphate [cytosol]
   Genes: crr and malX and ptsH and ptsI

191. Mannose-6-phosphate transport via phosphate antiport (periplasm)
   D-Mannose 6-phosphate [periplasm] + 2 Phosphate [cytosol] -> 2 Phosphate [periplasm] + D-Mannose 6-phosphate [cytosol]
   Genes: uhpT

192. 2-O-alpha-mannosyl-D-glycerate transport via PEP:Pyr PTS (periplasm)
   Phosphoenolpyruvate [cytosol] + 2(alpha-D-Mannosyl)-D-glycerate [periplasm] -> Pyruvate [cytosol] + 2(alpha-D-Mannosyl-6-phosphate)-D-glycerate [cytosol]
   Genes: mngA and ptsH and ptsI

193. D-mannose transport via PEP:Pyr PTS (periplasm)
   Phosphoenolpyruvate [cytosol] + D-Mannose [periplasm] -> Pyruvate [cytosol] + D-Mannose 6-phosphate [cytosol]
   Genes: manX and manY and manZ and ptsH and ptsI

194. Methanol reversible transport via diffusion (periplasm)
   Methanol [periplasm] <-> Methanol [cytosol]
   Genes: none (spontaneous)

195. D-methionine transport via ABC system (periplasm)
   H2O [cytosol] + ATP [cytosol] + D-Methionine [periplasm] -> H+ [cytosol] + ADP [cytosol] + Phosphate [cytosol] + D-Methionine [cytosol]
   Genes: metI and metN and metQ

196. L-methionine S-oxide transport via ABC system (periplasm)
   L-Methionine Sulfoxide [periplasm] + ATP [cytosol] + H2O [cytosol] -> L-Methionine Sulfoxide [cytosol] + H+ [cytosol] + ADP [cytosol] + Phosphate [cytosol]

197. L-methionine R-oxide transport via ABC system (periplasm)
   H2O [cytosol] + ATP [cytosol] + L-methionine-R-sulfoxide [periplasm] -> H+ [cytosol] + ADP [cytosol] + L-methionine-R-sulfoxide [cytosol] + Phosphate [cytosol]

198. L-methionine transport via ABC system (periplasm)
   H2O [cytosol] + L-Methionine [periplasm] + ATP [cytosol] -> H+ [cytosol] + ADP [cytosol] + Phosphate [cytosol] + L-Methionine [cytosol]
   Genes: metI and metN and metQ

199. S-methylmethionine permease (periplasm)
   H+ [periplasm] + S-Methyl-L-methionine [periplasm] -> H+ [cytosol] + S-Methyl-L-methionine [cytosol]
   Genes: mmuP

200. mannitol transport via PEP:Pyr PTS (periplasm)
   Phosphoenolpyruvate [cytosol] + D-Mannitol [periplasm] -> Pyruvate [cytosol] + D-Mannitol 1-phosphate [cytosol]
   Genes: mtlA and ptsH and ptsI

201. manganese (Mn+2) transport in via proton symport (periplasm)
   Mn2+ [periplasm] + H+ [periplasm] -> Mn2+ [cytosol] + H+ [cytosol]
   Genes: mntH

202. methanesulfonate transport via ABC system (periplasm)
   H2O [cytosol] + ATP [cytosol] + methanesulfonate [periplasm] -> methanesulfonate [cytosol] + H+ [cytosol] + ADP [cytosol] + Phosphate [cytosol]
   Genes: ssuA and ssuB and ssuC

203. Nicotinic acid uptake (periplasm)
   Nicotinate [periplasm] -> Nicotinate [cytosol]

204. NMN permease (periplasm)
   NMN [periplasm] -> NMN [cytosol]
   Genes: pnuC

205. NMN transport via NMN glycohydrolase (periplasm), EC 3.2.2.14
   H2O [cytosol] + NMN [periplasm] -> alpha-D-Ribose 5-phosphate [cytosol] + H+ [cytosol] + Nicotinamide [cytosol]

206. Orotate transport via proton symport (2 H) (periplasm)
   2 H+ [periplasm] + Orotate [periplasm] -> Orotate [cytosol] + 2 H+ [cytosol]
   Genes: dctA

207. phosphatidate transport via ABC system (n-C12:0, periplasm)
   H2O [cytosol] + ATP [cytosol] + 1,2-didodecanoyl-sn-glycerol 3-phosphate [cytosol] -> 1,2-didodecanoyl-sn-glycerol 3-phosphate [periplasm] + ADP [cytosol] + Phosphate [cytosol] + H+ [cytosol]
   Genes: msbA

208. phosphatidate transport via ABC system (n-C14:0, periplasm)
   H2O [cytosol] + 1,2-ditetradecanoyl-sn-glycerol 3-phosphate [cytosol] + ATP [cytosol] -> 1,2-ditetradecanoyl-sn-glycerol 3-phosphate [periplasm] + H+ [cytosol] + ADP [cytosol] + Phosphate [cytosol]
   Genes: msbA

209. phosphatidate transport via ABC system (n-C14:1, periplasm)
   H2O [cytosol] + ATP [cytosol] + 1,2-ditetradec-7-enoyl-sn-glycerol 3-phosphate [cytosol] -> 1,2-ditetradec-7-enoyl-sn-glycerol 3-phosphate [periplasm] + H+ [cytosol] + ADP [cytosol] + Phosphate [cytosol]
   Genes: msbA

210. phosphatidate transport via ABC system (n-C16:0, periplasm)
   H2O [cytosol] + ATP [cytosol] + 1,2-dihexadecanoyl-sn-glycerol 3-phosphate [cytosol] -> 1,2-dihexadecanoyl-sn-glycerol 3-phosphate [periplasm] + H+ [cytosol] + ADP [cytosol] + Phosphate [cytosol]
   Genes: msbA

211. phosphatidate transport via ABC system (n-C16:1, periplasm)
   H2O [cytosol] + ATP [cytosol] + 1,2-dihexadec-9-enoyl-sn-glycerol 3-phosphate [cytosol] -> 1,2-dihexadec-9-enoyl-sn-glycerol 3-phosphate [periplasm] + H+ [cytosol] + ADP [cytosol] + Phosphate [cytosol]
   Genes: msbA

212. phosphatidate transport via ABC system (n-C18:0, periplasm)
   H2O [cytosol] + ATP [cytosol] + 1,2-dioctadecanoyl-sn-glycerol 3-phosphate [cytosol] -> 1,2-dioctadecanoyl-sn-glycerol 3-phosphate [periplasm] + H+ [cytosol] + ADP [cytosol] + Phosphate [cytosol]
   Genes: msbA

213. phosphatidate transport via ABC system (n-C18:1, periplasm)
   H2O [cytosol] + ATP [cytosol] + 1,2-dioctadec-11-enoyl-sn-glycerol 3-phosphate [cytosol] -> 1,2-dioctadec-11-enoyl-sn-glycerol 3-phosphate [periplasm] + H+ [cytosol] + ADP [cytosol] + Phosphate [cytosol]
   Genes: msbA

214. phenylacetaldehyde reversible transport via proton symport (periplasm)
   Phenylacetaldehyde [periplasm] + H+ [periplasm] <-> H+ [cytosol] + Phenylacetaldehyde [cytosol]

215. phosphatidylethanolamine transport via ABC system (n-C12:0, periplasm)
   phosphatidylethanolamine (didodecanoyl, n-C12:0) [cytosol] + H2O [cytosol] + ATP [cytosol] -> phosphatidylethanolamine (didodecanoyl, n-C12:0) [periplasm] + H+ [cytosol] + ADP [cytosol] + Phosphate [cytosol]
   Genes: msbA

216. phosphatidylethanolamine transport via ABC system (n-C14:0, periplasm)
   H2O [cytosol] + ATP [cytosol] + phosphatidylethanolamine (ditetradecanoyl, n-C14:0) [cytosol] -> phosphatidylethanolamine (ditetradecanoyl, n-C14:0) [periplasm] + H+ [cytosol] + ADP [cytosol] + Phosphate [cytosol]
   Genes: msbA

217. phosphatidylethanolamine transport via ABC system (n-C14:1, periplasm)
   H2O [cytosol] + ATP [cytosol] + phosphatidylethanolamine (ditetradec-7-enoyl, n-C14:1) [cytosol] -> phosphatidylethanolamine (ditetradec-7-enoyl, n-C14:1) [periplasm] + H+ [cytosol] + ADP [cytosol] + Phosphate [cytosol]
   Genes: msbA

218. phosphatidylethanolamine transport via ABC system (n-C16:0, periplasm)
   H2O [cytosol] + ATP [cytosol] + phosphatidylethanolamine (dihexadecanoyl, n-C16:0) [cytosol] -> phosphatidylethanolamine (dihexadecanoyl, n-C16:0) [periplasm] + H+ [cytosol] + ADP [cytosol] + Phosphate [cytosol]
   Genes: msbA

219. phosphatidylethanolamine transport via ABC system (n-C16:1, periplasm)
   H2O [cytosol] + ATP [cytosol] + phosphatidylethanolamine (dihexadec-9enoyl, n-C16:1) [cytosol] -> phosphatidylethanolamine (dihexadec-9enoyl, n-C16:1) [periplasm] + H+ [cytosol] + ADP [cytosol] + Phosphate [cytosol]
   Genes: msbA

220. phosphatidylethanolamine transport via ABC system (n-C18:0, periplasm)
   H2O [cytosol] + phosphatidylethanolamine (dioctadecanoyl, n-C18:0) [cytosol] + ATP [cytosol] -> phosphatidylethanolamine (dioctadecanoyl, n-C18:0) [periplasm] + H+ [cytosol] + ADP [cytosol] + Phosphate [cytosol]
   Genes: msbA

221. phosphatidylethanolamine transport via ABC system (n-C18:1, periplasm)
   H2O [cytosol] + ATP [cytosol] + phosphatidylethanolamine (dioctadec-11-enoyl, n-C18:1) [cytosol] -> phosphatidylethanolamine (dioctadec-11-enoyl, n-C18:1) [periplasm] + H+ [cytosol] + ADP [cytosol] + Phosphate [cytosol]
   Genes: msbA

222. phosphatidylglycerol transport via ABC system (n-C12:0, periplasm)
   H2O [cytosol] + ATP [cytosol] + Phosphatidylglycerol (didodecanoyl, n-C12:0) [cytosol] -> Phosphatidylglycerol (didodecanoyl, n-C12:0) [periplasm] + H+ [cytosol] + ADP [cytosol] + Phosphate [cytosol]
   Genes: msbA

223. phosphatidylglycerol transport via ABC system (n-C14:0, periplasm)
   ATP [cytosol] + H2O [cytosol] + Phosphatidylglycerol (ditetradecanoyl, n-C14:0) [cytosol] -> Phosphatidylglycerol (ditetradecanoyl, n-C14:0) [periplasm] + H+ [cytosol] + ADP [cytosol] + Phosphate [cytosol]
   Genes: msbA

224. phosphatidylglycerol transport via ABC system (n-C14:1, periplasm)
   H2O [cytosol] + ATP [cytosol] + Phosphatidylglycerol (ditetradec-7-enoyl, n-C14:1) [cytosol] -> Phosphate [cytosol] + H+ [cytosol] + ADP [cytosol] + Phosphatidylglycerol (ditetradec-7-enoyl, n-C14:1) [periplasm]
   Genes: msbA

225. phosphatidylglycerol transport via ABC system (n-C16:0, periplasm)
   H2O [cytosol] + ATP [cytosol] + Phosphatidylglycerol (dihexadecanoyl, n-C16:0) [cytosol] -> Phosphate [cytosol] + Phosphatidylglycerol (dihexadecanoyl, n-C16:0) [periplasm] + H+ [cytosol] + ADP [cytosol]
   Genes: msbA

226. phosphatidylglycerol transport via ABC system (n-C16:1, periplasm)
   H2O [cytosol] + ATP [cytosol] + Phosphatidylglycerol (dihexadec-9-enoyl, n-C16:1) [cytosol] -> Phosphatidylglycerol (dihexadec-9-enoyl, n-C16:1) [periplasm] + H+ [cytosol] + ADP [cytosol] + Phosphate [cytosol]
   Genes: msbA

227. phosphatidylglycerol transport via ABC system (n-C18:0, periplasm)
   H2O [cytosol] + ATP [cytosol] + Phosphatidylglycerol (dioctadecanoyl, n-C18:0) [cytosol] -> Phosphatidylglycerol (dioctadecanoyl, n-C18:0) [periplasm] + H+ [cytosol] + ADP [cytosol] + Phosphate [cytosol]
   Genes: msbA

228. phosphatidylglycerol transport via ABC system (n-C18:1, periplasm)
   H2O [cytosol] + ATP [cytosol] + Phosphatidylglycerol (dioctadec-11-enoyl, n-C18:1) [cytosol] -> Phosphatidylglycerol (dioctadec-11-enoyl, n-C18:1) [periplasm] + H+ [cytosol] + ADP [cytosol] + Phosphate [cytosol]
   Genes: msbA

229. phosphatidylglycerophosphate transport via ABC system (n-C12:0, periplasm)
   H2O [cytosol] + ATP [cytosol] + Phosphatidylglycerophosphate (didodecanoyl, n-C12:0) [cytosol] -> H+ [cytosol] + ADP [cytosol] + Phosphate [cytosol] + Phosphatidylglycerophosphate (didodecanoyl, n-C12:0) [periplasm]
   Genes: msbA

230. phosphatidylglycerophosphate transport via ABC system (n-C14:0, periplasm)
   H2O [cytosol] + ATP [cytosol] + Phosphatidylglycerophosphate (ditetradecanoyl, n-C14:0) [cytosol] -> Phosphate [cytosol] + H+ [cytosol] + ADP [cytosol] + Phosphatidylglycerophosphate (ditetradecanoyl, n-C14:0) [periplasm]
   Genes: msbA

231. phosphatidylglycerophosphate transport via ABC system (n-C14:1, periplasm)
   ATP [cytosol] + H2O [cytosol] + Phosphatidylglycerophosphate (ditetradec-7-enoyl, n-C14:1) [cytosol] -> Phosphatidylglycerophosphate (ditetradec-7-enoyl, n-C14:1) [periplasm] + H+ [cytosol] + ADP [cytosol] + Phosphate [cytosol]
   Genes: msbA

232. phosphatidylglycerophosphate transport via ABC system (n-C16:0, periplasm)
   H2O [cytosol] + ATP [cytosol] + Phosphatidylglycerophosphate (dihexadecanoyl, n-C16:0) [cytosol] -> Phosphatidylglycerophosphate (dihexadecanoyl, n-C16:0) [periplasm] + H+ [cytosol] + ADP [cytosol] + Phosphate [cytosol]
   Genes: msbA

233. phosphatidylglycerophosphate transport via ABC system (n-C16:1, periplasm)
   H2O [cytosol] + Phosphatidylglycerophosphate (dihexadec-9-enoyl, n-C16:1) [cytosol] + ATP [cytosol] -> Phosphatidylglycerophosphate (dihexadec-9-enoyl, n-C16:1) [periplasm] + H+ [cytosol] + ADP [cytosol] + Phosphate [cytosol]
   Genes: msbA

234. phosphatidylglycerophosphate transport via ABC system (n-C18:0, periplasm)
   H2O [cytosol] + ATP [cytosol] + Phosphatidylglycerophosphate (dioctadecanoyl, n-C18:0) [cytosol] -> H+ [cytosol] + ADP [cytosol] + Phosphate [cytosol] + Phosphatidylglycerophosphate (dioctadecanoyl, n-C18:0) [periplasm]
   Genes: msbA

235. phosphatidylglycerophosphate transport via ABC system (n-C18:1, periplasm)
   H2O [cytosol] + ATP [cytosol] + Phosphatidylglycerophosphate (dioctadec-11-enoyl, n-C18:1) [cytosol] -> Phosphatidylglycerophosphate (dioctadec-11-enoyl, n-C18:1) [periplasm] + H+ [cytosol] + ADP [cytosol] + Phosphate [cytosol]
   Genes: msbA

236. protoheme transport via ABC system (periplasm), EC 3.6.3.41
   H2O [cytosol] + ATP [cytosol] + Protoheme [cytosol] -> H+ [cytosol] + ADP [cytosol] + Phosphate [cytosol] + Protoheme [periplasm]
   Genes: ccmA and ccmB and ccmC and ccmD and ccmE

237. L-phenylalanine reversible transport via proton symport (periplasm)
   L-Phenylalanine [periplasm] + H+ [periplasm] <-> H+ [cytosol] + L-Phenylalanine [cytosol]
   Genes: yddG or aroP or pheP

238. Pantothenate sodium symporter (periplasm)
   Sodium [periplasm] + (R)-Pantothenate [periplasm] -> Sodium [cytosol] + (R)-Pantothenate [cytosol]
   Genes: panF

239. propanal transport via channel (periplasm)
   Propanal [cytosol] <-> Propanal [periplasm]

240. Na+/Propionate symporter (periplasm)
   Sodium [periplasm] + Propionate (n-C3:0) [periplasm] -> Propionate (n-C3:0) [cytosol] + Sodium [cytosol]
   Genes: putP

241. 3-phenylpropionate transport via proton symport, reversible (periplasm)
   Phenylpropanoate [periplasm] + H+ [periplasm] <-> Phenylpropanoate [cytosol] + H+ [cytosol]
   Genes: hcaT

242. L-Prolinylglycine (Pro-Gly) transport via ABC system (periplasm)
   H2O [cytosol] + ATP [cytosol] + L-Prolinylglycine [periplasm] -> L-Prolinylglycine [cytosol] + H+ [cytosol] + ADP [cytosol] + Phosphate [cytosol]
   Genes: dppA and dppB and dppC and dppD and dppF

243. L-proline transport via ABC system (periplasm)
   H2O [cytosol] + ATP [cytosol] + L-Proline [periplasm] -> L-Proline [cytosol] + H+ [cytosol] + ADP [cytosol] + Phosphate [cytosol]
   Genes: proV and proW and proX

244. L-proline reversible transport via proton symport (periplasm)
   L-Proline [periplasm] + H+ [periplasm] <-> L-Proline [cytosol] + H+ [cytosol]
   Genes: proP

245. Na+/Proline-L symporter (periplasm)
   Sodium [periplasm] + L-Proline [periplasm] -> Sodium [cytosol] + L-Proline [cytosol]
   Genes: putP

246. psicoselysine transport via proton symport (periplasm)
   H+ [periplasm] + psicoselysine [periplasm] -> psicoselysine [cytosol] + H+ [cytosol]
   Genes: frlA

247. putrescine transport via ABC system (periplasm), EC 3.6.3.31
   H2O [cytosol] + ATP [cytosol] + Putrescine [periplasm] -> H+ [cytosol] + ADP [cytosol] + Putrescine [cytosol] + Phosphate [cytosol]
   Genes: (potF and potG and potH and potI) or (potA and potB and potC and potD) or (ydcS and ydcT and ydcU and ydcV)

248. putrescine/ornithine antiporter (periplasm)
   Putrescine [periplasm] + Ornithine [cytosol] <-> Putrescine [cytosol] + Ornithine [periplasm]
   Genes: potE

249. arginine/ornithine antiporter (periplasm)
   Ornithine [cytosol] + L-Arginine [periplasm] <-> Ornithine [periplasm] + L-Arginine [cytosol]
   Genes: ydgI

250. Arginine/agmatine antiport (periplasm)
   Agmatine [cytosol] + L-Arginine [periplasm] <-> Agmatine [periplasm] + L-Arginine [cytosol]
   Genes: adiC

251. L-arginine transport out via proton antiport (cytoplasm to periplasm)
   L-Arginine [cytosol] + H+ [periplasm] -> H+ [cytosol] + L-Arginine [periplasm]
   Genes: argO

252. L-arginine transport via ABC system (periplasm), EC 3.6.3.21
   H2O [cytosol] + ATP [cytosol] + L-Arginine [periplasm] -> L-Arginine [cytosol] + H+ [cytosol] + ADP [cytosol] + Phosphate [cytosol]
   Genes: (argT and hisM and hisP and hisQ) or (artI and artJ and artM and artP and artQ)

253. ornithine transport via ABC system (periplasm), EC 3.6.3.21
   H2O [cytosol] + ATP [cytosol] + Ornithine [periplasm] -> Ornithine [cytosol] + H+ [cytosol] + ADP [cytosol] + Phosphate [cytosol]
   Genes: argT and hisM and hisP and hisQ

254. putrescine transport in via proton symport
   Putrescine [periplasm] + H+ [periplasm] -> Putrescine [cytosol] + H+ [cytosol]
   Genes: puuP or potE

255. pyridoxamine import
   Pyridoxamine [periplasm] -> Pyridoxamine [cytosol]

256. pyridoxine import
   Pyridoxine [periplasm] -> Pyridoxine [cytosol]

257. pyridoxal import
   Pyridoxal [periplasm] -> Pyridoxal [cytosol]

258. Quinate transport (periplasm)
   Quinate [periplasm] <-> Quinate [cytosol]

259. D-ribose transport via ABC system (periplasm), EC 3.6.3.17
   H2O [cytosol] + ATP [cytosol] + D-Ribose [periplasm] -> H+ [cytosol] + ADP [cytosol] + Phosphate [cytosol] + D-Ribose [cytosol]
   Genes: (yjfF and ytfQ and ytfR and ytfT) or (rbsA and rbsB and rbsC and rbsD) or (alsA and alsB and alsC)

260. L-rhamnose transport via proton symport (periplasm)
   L-Rhamnose [periplasm] + H+ [periplasm] -> L-Rhamnose [cytosol] + H+ [cytosol]
   Genes: rhaT

261. D-sorbitol transport via PEP:Pyr PTS (periplasm)
   Phosphoenolpyruvate [cytosol] + D-Sorbitol [periplasm] -> Pyruvate [cytosol] + D-Sorbitol 6-phosphate [cytosol]
   Genes: ptsH and ptsI and srlA and srlB and srlE

262. L-serine reversible transport via proton symport (periplasm)
   L-Serine [periplasm] + H+ [periplasm] <-> L-Serine [cytosol] + H+ [cytosol]
   Genes: sdaC or tdcC

263. L-serine via sodium symport (periplasm)
   Sodium [periplasm] + L-Serine [periplasm] -> L-Serine [cytosol] + Sodium [cytosol]
   Genes: sstT

264. shikimate transport in via proton symport (periplasm)
   H+ [periplasm] + Shikimate [periplasm] -> Shikimate [cytosol] + H+ [cytosol]
   Genes: shiA

265. sucrose transport via PEP:Pyr  (periplasm)
   Phosphoenolpyruvate [cytosol] + Sucrose [periplasm] -> Sucrose 6-phosphate [cytosol] + Pyruvate [cytosol]
   Genes: crr and murP and ptsH and ptsI

266. sulfoacetate transport via ABC system (periplasm)
   H2O [cytosol] + sulfoacetate [periplasm] + ATP [cytosol] -> sulfoacetate [cytosol] + H+ [cytosol] + ADP [cytosol] + Phosphate [cytosol]
   Genes: ssuA and ssuB and ssuC

267. D-tartrate transport via proton symport (3 H) (periplasm)
   D-tartrate [periplasm] + 3 H+ [periplasm] -> D-tartrate [cytosol] + 3 H+ [cytosol]
   Genes: dcuB

268. taurine transport via ABC system (periplasm), EC 3.6.3.36
   H2O [cytosol] + ATP [cytosol] + Taurine [periplasm] -> Taurine [cytosol] + H+ [cytosol] + ADP [cytosol] + Phosphate [cytosol]
   Genes: tauA and tauB and tauC

269. thiol:disulfide reductase (DsbC)
   fused thiol:disulfide interchange protein (reduced) [cytosol] + protein disulfide isomerase II (oxidized) [periplasm] -> protein disulfide isomerase II (reduced) [periplasm] + fused thiol:disulfide interchange protein (oxidized) [cytosol]
   Genes: dsbC and dsbD

270. thiol:disulfide reductase (DsbG)
   periplasmic disulfide isomerase/thiol-disulphide oxidase (oxidized) [periplasm] + fused thiol:disulfide interchange protein (reduced) [cytosol] -> fused thiol:disulfide interchange protein (oxidized) [cytosol] + periplasmic disulfide isomerase/thiol-disulphide oxidase (reduced) [periplasm]
   Genes: dsbD and dsbG

271. thymidine transport in via proton symport (periplasm)
   Thymidine [periplasm] + H+ [periplasm] -> H+ [cytosol] + Thymidine [cytosol]
   Genes: nupC or nupG

272. thymidine transport in via proton symport, reversible (periplasm)
   Thymidine [periplasm] + H+ [periplasm] <-> H+ [cytosol] + Thymidine [cytosol]
   Genes: xapB

273. thiamine transport via ABC system (periplasm)
   ATP [cytosol] + H2O [cytosol] + Thiamin [periplasm] -> Thiamin [cytosol] + H+ [cytosol] + ADP [cytosol] + Phosphate [cytosol]
   Genes: thiB and thiP and thiQ

274. thymine transport out via proton antiport (periplasm)
   Thymine [cytosol] + H+ [periplasm] -> H+ [cytosol] + Thymine [periplasm]

275. trehalose transport via PEP:Pyr PTS (periplasm), EC 2.7.1.69
   Phosphoenolpyruvate [cytosol] + Trehalose [periplasm] -> alpha,alpha'-Trehalose 6-phosphate [cytosol] + Pyruvate [cytosol]
   Genes: crr and ptsH and ptsI and treB

276. L-tryptophan reversible transport via proton symport (periplasm)
   L-Tryptophan [periplasm] + H+ [periplasm] <-> L-Tryptophan [cytosol] + H+ [cytosol]
   Genes: mtr or tnaB or yddG or aroP

277. L-tyrosine reversible transport via proton symport (periplasm)
   L-Tyrosine [periplasm] + H+ [periplasm] <-> H+ [cytosol] + L-Tyrosine [cytosol]
   Genes: yddG or tyrP or aroP or pheP

278. uracil transport in via proton symport (periplasm)
   Uracil [periplasm] + H+ [periplasm] -> Uracil [cytosol] + H+ [cytosol]
   Genes: uraA

279. uracil transport in via proton symport, reversible (periplasm)
   Uracil [periplasm] + H+ [periplasm] <-> Uracil [cytosol] + H+ [cytosol]
   Genes: rutG

280. Urea transport via facilitate diffusion (periplasm)
   Urea [periplasm] <-> Urea [cytosol]
   Genes: glpF

281. uridine transport in via proton symport (periplasm)
   Uridine [periplasm] + H+ [periplasm] -> Uridine [cytosol] + H+ [cytosol]
   Genes: nupC or nupG

282. uridine transport in via proton symport, reversible (periplasm)
   Uridine [periplasm] + H+ [periplasm] <-> Uridine [cytosol] + H+ [cytosol]
   Genes: xapB

283. L-valine transport via ABC system (periplasm)
   H2O [cytosol] + ATP [cytosol] + L-Valine [periplasm] -> H+ [cytosol] + ADP [cytosol] + Phosphate [cytosol] + L-Valine [cytosol]
   Genes: livF and livG and livH and livJ and livM

284. L-valine reversible transport via proton symport (periplasm)
   L-Valine [periplasm] + H+ [periplasm] <-> H+ [cytosol] + L-Valine [cytosol]
   Genes: brnQ or (ygaH and ygaZ)

285. xanthine transport in via proton symport (periplasm)
   H+ [periplasm] + Xanthine [periplasm] -> Xanthine [cytosol] + H+ [cytosol]
   Genes: xanP or xanQ

286. xanthine reversible transport (periplasm)
   Xanthine [periplasm] <-> Xanthine [cytosol]

287. Xanthosine transport via proton symport (periplasm)
   Xanthosine [periplasm] + H+ [periplasm] <-> H+ [cytosol] + Xanthosine [cytosol]
   Genes: xapB

288. L-xylulose transport in via proton symport (periplasm)
   L-Xylulose [periplasm] + H+ [periplasm] -> L-Xylulose [cytosol] + H+ [cytosol]
   Genes: yiaM and yiaN and yiaO

289. D-xylose transport via ABC system (periplasm)
   H2O [cytosol] + ATP [cytosol] + D-Xylose [periplasm] -> H+ [cytosol] + ADP [cytosol] + Phosphate [cytosol] + D-Xylose [cytosol]
   Genes: xylF and xylG and xylH

290. D-xylose transport in via proton symport (periplasm)
   H+ [periplasm] + D-Xylose [periplasm] -> H+ [cytosol] + D-Xylose [cytosol]
   Genes: xylE

291. L-arabinose transport via ABC system (periplasm), EC 3.6.3.17
   H2O [cytosol] + L-Arabinose [periplasm] + ATP [cytosol] -> H+ [cytosol] + ADP [cytosol] + Phosphate [cytosol] + L-Arabinose [cytosol]
   Genes: araF and araG and araH

292. L-arabinose transport via proton symport (periplasm)
   H+ [periplasm] + L-Arabinose [periplasm] <-> H+ [cytosol] + L-Arabinose [cytosol]
   Genes: araE

293. L-arabinose transport via proton antiport (periplasm)
   H+ [periplasm] + L-Arabinose [cytosol] -> H+ [cytosol] + L-Arabinose [periplasm]
   Genes: ydeA

294. Lysine/Cadaverine antiporter (periplasm)
   H+ [periplasm] + L-Lysine [periplasm] + 1,5-Diaminopentane [cytosol] -> L-Lysine [cytosol] + 1,5-Diaminopentane [periplasm] + H+ [cytosol]
   Genes: cadB

295. L-lysine transport out via proton antiport (cytoplasm to periplasm)
   L-Lysine [cytosol] + H+ [periplasm] -> H+ [cytosol] + L-Lysine [periplasm]
   Genes: argO

296. L-lysine transport via ABC system (periplasm), EC 3.6.3.21
   H2O [cytosol] + ATP [cytosol] + L-Lysine [periplasm] -> L-Lysine [cytosol] + H+ [cytosol] + ADP [cytosol] + Phosphate [cytosol]
   Genes: argT and hisM and hisP and hisQ

297. L-lysine transport in via proton symport (periplasm)
   H+ [periplasm] + L-Lysine [periplasm] -> L-Lysine [cytosol] + H+ [cytosol]
   Genes: lysP

298. citrate transport out via proton antiport (periplasm)
   H+ [periplasm] + Citrate [cytosol] -> Citrate [periplasm] + H+ [cytosol]

299. Citrate transport via succinate antiport (periplasm)
   Succinate [cytosol] + Citrate [periplasm] -> Succinate [periplasm] + Citrate [cytosol]
   Genes: citT

300. succinate transport via proton symport (2 H) (periplasm)
   Succinate [periplasm] + 2 H+ [periplasm] -> Succinate [cytosol] + 2 H+ [cytosol]
   Genes: dctA

301. succinate:aspartate antiporter (periplasm)
   Succinate [cytosol] + L-Aspartate [periplasm] -> L-Aspartate [cytosol] + Succinate [periplasm]
   Genes: dcuA or dcuB or dcuC Closed in the default model.

302. Succintate transport via proton symport (3 H) (periplasm)
   Succinate [periplasm] + 3 H+ [periplasm] -> Succinate [cytosol] + 3 H+ [cytosol]
   Genes: dcuB or dcuA

303. succinate transport out via proton antiport (periplasm)
   Succinate [cytosol] + H+ [periplasm] -> Succinate [periplasm] + H+ [cytosol]

304. Tartrate/succinate antiporter (periplasm)
   L-tartrate [periplasm] + Succinate [cytosol] <-> Succinate [periplasm] + L-tartrate [cytosol]
   Genes: ttdT

305. succinate:fumarate antiporter (periplasm)
   Fumarate [periplasm] + Succinate [cytosol] -> Succinate [periplasm] + Fumarate [cytosol]
   Genes: dcuB or dcuC or dcuA Closed in the default model.

306. succinate:malate antiporter (periplasm)
   Succinate [cytosol] + L-Malate [periplasm] -> Succinate [periplasm] + L-Malate [cytosol]
   Genes: dcuA or dcuB or dcuC Closed in the default model.

307. L-malate transport out via proton antiport (periplasm)
   L-Malate [cytosol] + H+ [periplasm] -> L-Malate [periplasm] + H+ [cytosol]

308. Malate transport via proton symport (2 H) (periplasm)
   L-Malate [periplasm] + 2 H+ [periplasm] -> L-Malate [cytosol] + 2 H+ [cytosol]
   Genes: dctA

309. Malate transport via proton symport (3 H) (periplasm)
   L-Malate [periplasm] + 3 H+ [periplasm] -> L-Malate [cytosol] + 3 H+ [cytosol]
   Genes: dcuB or dcuA

310. succinate:D-tartrate antiporter (periplasm)
   D-tartrate [periplasm] + Succinate [cytosol] -> Succinate [periplasm] + D-tartrate [cytosol]
   Genes: dcuB Closed in the default model.

311. D-carnitine transport via ABC system (periplasm)
   H2O [cytosol] + ATP [cytosol] + D-Carnitine [periplasm] -> H+ [cytosol] + ADP [cytosol] + Phosphate [cytosol] + D-Carnitine [cytosol]
   Genes: proV and proW and proX

312. D-carnitine outward transport (H+ antiport)
   H+ [periplasm] + D-Carnitine [periplasm] <-> D-Carnitine [cytosol] + H+ [cytosol]
   Genes: proP

313. L-carnitine/D-carnitine antiporter (periplasm)
   L-Carnitine [periplasm] + D-Carnitine [cytosol] -> L-Carnitine [cytosol] + D-Carnitine [periplasm]
   Genes: caiT

314. L-cysteine export via ABC system (cytoplasm to periplasm), EC 3.6.3.21
   L-Cysteine [cytosol] + H2O [cytosol] + ATP [cytosol] -> L-Cysteine [periplasm] + H+ [cytosol] + ADP [cytosol] + Phosphate [cytosol]
   Genes: cydC and cydD

315. L-cysteine uptake via ABC system (periplasm), EC 3.6.3.21
   H2O [cytosol] + ATP [cytosol] + L-Cysteine [periplasm] -> L-Cysteine [cytosol] + H+ [cytosol] + ADP [cytosol] + Phosphate [cytosol]

316. L-cysteine export via facilitated transport
   L-Cysteine [cytosol] -> L-Cysteine [periplasm]
   Genes: eamB or eamA

317. formate transport via proton symport (uptake only, periplasm)
   H+ [periplasm] + Formate [periplasm] -> Formate [cytosol] + H+ [cytosol]
   Genes: focA or focB

318. formate transport via diffusion (cytoplasm to periplasm)
   Formate [cytosol] -> Formate [periplasm]
   Genes: focA or focB

319. glutathione export via ABC system (cytoplasm to periplasm)
   H2O [cytosol] + ATP [cytosol] + Reduced glutathione [cytosol] -> Reduced glutathione [periplasm] + H+ [cytosol] + ADP [cytosol] + Phosphate [cytosol]
   Genes: cydC and cydD

320. Reduced glutathione via ABC system (periplasm)
   H2O [cytosol] + ATP [cytosol] + Reduced glutathione [periplasm] -> H+ [cytosol] + ADP [cytosol] + Phosphate [cytosol] + Reduced glutathione [cytosol]
   Genes: gsiA and gsiB and gsiC and gsiD

321. Indole transport via proton symport, irreversible (periplasm)
   H+ [cytosol] + Indole [cytosol] -> Indole [periplasm] + H+ [periplasm]
   Genes: (acrE and acrF) and tolC

322. Indole transport via proton symport, reversible (periplasm)
   Indole [periplasm] + H+ [periplasm] <-> Indole [cytosol] + H+ [cytosol]
   Genes: mtr

323. Lactose transport via proton aniport (periplasm)
   Lactose [cytosol] + H+ [periplasm] -> Lactose [periplasm] + H+ [cytosol]
   Genes: setB or setA or ydeA

324. Lactose transport via proton symport (periplasm)
   Lactose [periplasm] + H+ [periplasm] <-> Lactose [cytosol] + H+ [cytosol]
   Genes: lacY

325. melibiose transport in via symport (periplasm)
   Melibiose [periplasm] + H+ [periplasm] -> Melibiose [cytosol] + H+ [cytosol]
   Genes: melB

326. melibiose transport in via antiport (periplasm)
   Melibiose [cytosol] + H+ [periplasm] -> Melibiose [periplasm] + H+ [cytosol]
   Genes: ydeA

327. spermidine transport via ABC system (periplasm), EC 3.6.3.31
   H2O [cytosol] + ATP [cytosol] + Spermidine [periplasm] -> Spermidine [cytosol] + H+ [cytosol] + ADP [cytosol] + Phosphate [cytosol]
   Genes: (potA and potB and potC and potD) or (ydcS and ydcT and ydcU and ydcV)

328. spermidine transport out via proton antiport (periplasm)
   Spermidine [cytosol] + H+ [periplasm] -> Spermidine [periplasm] + H+ [cytosol]
   Genes: mdtI and mdtJ

329. L-threonine transport via ABC system (periplasm)
   H2O [cytosol] + ATP [cytosol] + L-Threonine [periplasm] -> H+ [cytosol] + ADP [cytosol] + L-Threonine [cytosol] + Phosphate [cytosol]
   Genes: livF and livG and livH and livJ and livM

330. L-threonine efflux transport via proton antiport (periplasm)
   L-Threonine [cytosol] + H+ [periplasm] -> L-Threonine [periplasm] + H+ [cytosol]
   Genes: rhtA or rhtC

331. L-threonine reversible transport via proton symport (periplasm)
   L-Threonine [periplasm] + H+ [periplasm] <-> L-Threonine [cytosol] + H+ [cytosol]
   Genes: tdcC

332. L-threonine  via sodium symport (periplasm)
   Sodium [periplasm] + L-Threonine [periplasm] -> L-Threonine [cytosol] + Sodium [cytosol]
   Genes: sstT